# Sulfur cycle - Thalassobellus suaedae
KEGG pathway tsx01320
Organism: Thalassobellus suaedae (Prokaryotes > Bacteria > Bacteroidota > Thalassobellus)
Projected from a reference pathway through KEGG orthologs, so not all of it need apply to this organism.
Only part of this genome's gene assignments is listed here.
Class: Pathway map

[Assimilatory sulfate reduction, sulfate => H2S (module M00176, complete in this genome)]
(1) Sulfate => Adenylyl sulfate. ATP + Sulfate <=> Diphosphate + Adenylyl sulfate (R00529, EC 2.7.7.4). Catalysed by sulfate adenylyltransferase subunit 1: RHP49_04870; sulfate adenylyltransferase subunit 2: cysD (RHP49_04875).
(2) Adenylyl sulfate => 3'-Phosphoadenylyl sulfate. ATP + Adenylyl sulfate <=> ADP + 3'-Phosphoadenylyl sulfate (R00509, EC 2.7.1.25). Catalysed by adenylylsulfate kinase: cysC (RHP49_02175).
(3) 3'-Phosphoadenylyl sulfate => Sulfite. Thioredoxin + 3'-Phosphoadenylyl sulfate <=> Thioredoxin disulfide + Sulfite + Adenosine 3',5'-bisphosphate (R02021, EC 1.8.4.8). Catalysed by phosphoadenosine phosphosulfate reductase: RHP49_04880.
(4) Sulfite => Hydrogen sulfide. Hydrogen sulfide + 6 Oxidized ferredoxin + 3 H2O <=> Sulfite + 6 Reduced ferredoxin + 6 H+ (R00859, EC 1.8.7.1). Catalysed by sulfite reductase (ferredoxin): RHP49_04865.

[Further reactions]
  Thiosulfate => Tetrathionate. 2 Thiosulfate + 2 Ferricytochrome c <=> Tetrathionate + 2 Ferrocytochrome c (R00029, EC 1.8.2.2). Catalysed by thiosulfate dehydrogenase: RHP49_12960.
  Hydrogen sulfide => L-Cysteine. O-Acetyl-L-serine + Hydrogen sulfide <=> L-Cysteine + Acetate (R00897, EC 2.5.1.47). Catalysed by cysteine synthase: cysK (RHP49_12290).

[Modules complete in this genome]
  Cysteine biosynthesis, serine => cysteine (M00021)
  Assimilatory sulfate reduction, sulfate => H2S (M00176)
